Gut microbiome atlas model msp_0856: Propanoate metabolism
Organism: [Clostridium] sp. 28 17 & CAG:470 (metagenomic species pangenome msp_0856)
7 reactions.
The model file names no subsystems; reactions are grouped by the subsystem or pathway that their identifiers have in BiGG, VMH, KEGG or MetaCyc, so a group may be only a fragment of its pathway.

reaction | equation | compartment | EC | gene rule | PMID
2-Hydroxybutyrate:NAD+ oxidoreductase | NADH + H+ + 2-Oxobutyrate → NAD + 2-Hydroxybutyrate | cytosol | 1.1.1.27 | - | -
Propane-1,2-diol:NAD+ oxidoreductase | NADH + H+ + L-Lactaldehyde → NAD + 1,2-Propanediol | cytosol | 1.1.1.77 | - | -
Propane-1,2-diol hydro-lyase | 1,2-Propanediol → H2O + Propanal | cytosol | 4.2.1.28 | - | -
Acetyl-CoA:formate C-acetyltransferase | CoA + 2-Oxobutyrate → Formate + Propionyl-CoA | cytosol | 2.3.1.54 | - | -
acetyl-CoA:phosphate acetyltransferase | Phosphate + H+ + Propionyl-CoA ⇌ CoA + Propionyl phosphate | cytosol | 2.3.1.8 | - | -
ATP:acetate phosphotransferase | ADP + Propionyl phosphate → ATP + H+ + Propionate | cytosol | 2.7.2.1, 2.7.2.15 | - | -
2-oxobutanoate:ferredoxin 2-oxidoreductase (CoA-propanoylating) | CoA + 2-Oxobutyrate + 2 Oxidizedferredoxin ⇌ CO2 + 2 H+ + Propionyl-CoA + 2 Reducedferredoxin | cytosol | 1.2.7.1, 1.2.7.2 | - | -